Transport, Outer Membrane Porin in Buchnera aphidicola str. APS (Acyrthosiphon pisum)
Subsystem of Buchnera_aphidicola_str._APS_(Acyrthosiphon_pisum)_SEED_model (dengxiao01/model_contorl), a genome-scale metabolic model of Buchnera aphidicola str. APS (Acyrthosiphon pisum). It holds 9 reactions.
The model file names no subsystems; reactions are grouped by the subsystem or pathway that their identifiers have in BiGG, VMH, KEGG or MetaCyc, so a group may be only a fragment of its pathway.

1. mnxr96797c2c3
   chloride [extracellular region] <-> chloride [cytoplasm]

Boundary reactions, extracellular region, both ways: Mg(2+); spermidine; D-mannitol; sucrose; N-acetyl-D-mannosamine; chloride; Co(2+); Cu(2+).